PWY-8140 in an organism or community that the file does not name
Subsystem of TRUNC_070 (petemeng/metagenomics-best-practices), a genome-scale metabolic model of an organism or community that the file does not name. It holds 5 reactions and 1 gene.

1. glutamine racemase (rxn00417_c0), EC 5.1.1.10, 5.1.1.1
   L-Glutamine ⇌ D-Glutamine  (cytosol)
   Genes: TRUNC_070__k141_50134_106
   KEGG R00579; MetaNetX MNXR106589

2. serine racemase (rxn00425_c0), EC 5.1.1.10, 5.1.1.1
   L-Serine ⇌ D-Serine  (cytosol)
   Genes: TRUNC_070__k141_50134_106
   KEGG R00589; MetaNetX MNXR104348

3. ornithine racemase (rxn00472_c0), EC 5.1.1.10, 5.1.1.1
   Ornithine ⇌ D-Ornithine  (cytosol)
   Genes: TRUNC_070__k141_50134_106
   KEGG R00672; MetaNetX MNXR106636

4. 2-Amino-3-mercaptopropionic acid racemase (rxn00652_c0), EC 5.1.1.10, 5.1.1.1
   L-Cysteine ⇌ D-Cysteine  (cytosol)
   Genes: TRUNC_070__k141_50134_106
   KEGG R00903; MetaNetX MNXR106740

5. amino-acid racemase (rxn05955_c0), EC 5.1.1.10, 5.1.1.1
   L-Amino acid ⇌ D-Amino acid  (cytosol)
   Genes: TRUNC_070__k141_50134_106
   KEGG R01265; MetaNetX MNXR106895